Gut microbiome atlas model msp_0318: Glycolysis / Gluconeogenesis
Organism: Alistipes indistinctus (metagenomic species pangenome msp_0318)
19 reactions.
The model file names no subsystems; reactions are grouped by the subsystem or pathway that their identifiers have in BiGG, VMH, KEGG or MetaCyc, so a group may be only a fragment of its pathway.

1. ATP:oxaloacetate carboxy-lyase (transphosphorylating) (rxn00247), EC 4.1.1.49
   ATP + Oxaloacetate + H+ → ADP + CO2 + Phosphoenolpyruvate  (cytosol)

2. ATP:pyruvate O2-phosphotransferase (rxn00148), EC 2.7.1.40
   ADP + Phosphoenolpyruvate → ATP + Pyruvate  (cytosol)

3. pyruvate:thiamin diphosphate acetaldehydetransferase (rxn00011), EC 1.2.4.1, 2.2.1.6, 4.1.1.1
   Pyruvate + TPP + H+ → CO2 + 2-Hydroxyethyl-ThPP  (cytosol)

4. pyruvate:ferredoxin 2-oxidoreductase (CoA-acetylating) (rxn13974), EC 1.2.7.1
   CoA + Pyruvate + 2 Oxidizedferredoxin → CO2 + Acetyl-CoA + 2 H+ + 2 Reducedferredoxin  (cytosol)

5. acetyl-CoA:enzyme N6-(dihydrolipoyl)lysine S-acetyltransferase (rxn01871), EC 2.3.1.12
   Acetyl-CoA + Dihydrolipoamide ⇌ CoA + S-Acetyldihydrolipoamide  (cytosol)

6. 2-Phospho-D-glycerate hydro-lyase (rxn00459), EC 4.2.1.11
   2-Phospho-D-glycerate ⇌ H2O + Phosphoenolpyruvate  (cytosol)

7. Acetaldehyde:NAD+ oxidoreductase (rxn00506), EC 1.2.1.3, 1.2.1.5
   H2O + NAD + Acetaldehyde → NADH + Acetate + 2 H+  (cytosol)

8. Acetate:CoA ligase (AMP-forming) (rxn00175), EC 6.2.1.1
   ATP + CoA + Acetate + H+ → PPi + AMP + Acetyl-CoA  (cytosol)

9. alpha-D-Glucose 1-phosphate 1,6-phosphomutase (rxn00704), EC 5.4.2.2, 5.4.2.5
   Glucose-1-phosphate ⇌ D-glucose-6-phosphate  (cytosol)

10. alpha-D-Glucose 6-phosphate ketol-isomerase (rxn01977), EC 5.1.3.15, 5.3.1.9
   D-glucose-6-phosphate ⇌ beta-D-Glucose 6-phosphate  (cytosol)

11. beta-D-Glucose 6-phosphate ketol-isomerase (rxn02380), EC 5.3.1.9
   beta-D-Glucose 6-phosphate ⇌ D-fructose-6-phosphate  (cytosol)

12. D-Glyceraldehyde-3-phosphate ketol-isomerase (rxn00747), EC 5.3.1.1
   Glyceraldehyde3-phosphate ⇌ Glycerone-phosphate  (cytosol)

13. D-Glyceraldehyde-3-phosphate:NAD+ oxidoreductase(phosphorylating) (rxn00781), EC 1.2.1.12, 1.2.1.13, 1.2.1.59
   NAD + Phosphate + Glyceraldehyde3-phosphate ⇌ NADH + 1,3-Bisphospho-D-glycerate  (cytosol)

14. ATP:3-phospho-D-glycerate 1-phosphotransferase (rxn01100), EC 2.7.2.3
   ADP + 1,3-Bisphospho-D-glycerate → ATP + H+ + 3-Phosphoglycerate  (cytosol)

15. 2-Phospho-D-glycerate 2,3-phosphomutase (rxn01106), EC 5.4.2.1, 5.4.2.4
   2-Phospho-D-glycerate ⇌ 3-Phosphoglycerate  (cytosol)

16. alpha-D-Glucose 1-epimerase (rxn01171), EC 5.1.3.3
   D-Glucose ⇌ beta-D-Glucose  (cytosol)

17. ATP:D-glucose 6-phosphotransferase (rxn01169), EC 2.7.1.1, 2.7.1.2
   ATP + beta-D-Glucose → ADP + beta-D-Glucose 6-phosphate  (cytosol)

18. Arbutin 6-phosphate glucohydrolase (rxn03481), EC 3.2.1.86
   H2O + Arbutin-6P → Quinol + beta-D-Glucose 6-phosphate  (cytosol)

19. Salicin 6-phosphate glucohydrolase (rxn03482), EC 3.2.1.86
   H2O + Salicin-6P → beta-D-Glucose 6-phosphate + Saligenin  (cytosol)